One subsystem of AGORA2 Streptococcus pneumoniae PNI0006, a genome-scale metabolic model of Streptococcus pneumoniae PNI0006, version 2.01: 13 reactions and 18 genes.

reaction | equation | compartment | EC | gene rule | PMID
N-Acetylneuraminate lyase | N-acetylneuraminate → N-acetyl-D-mannosamine + Pyruvate | cytosol | 4.1.3.3 | PNI0006_RS10915 or PNI0006_RS09295 | -
N-Acetyl-D-Mannosamine Kinase | N-acetyl-D-mannosamine + ATP → N-acetyl-D-mannosamine 6-phosphate(2-) + ADP + proton | cytosol | 2.7.1.60 | PNI0006_RS09290 or PNI0006_RS12410 or PNI0006_RS10910 | -
N-acetylmannosamine 6-phosphate epimerase | N-acetyl-D-mannosamine 6-phosphate(2-) ⇌ N-acetyl-D-glucosamine 6-phosphate(2-) | cytosol | 5.1.3.9 | PNI0006_RS09335 or PNI0006_RS10960 | -
N-Acetylglucosamine-6-Phosphate Deacetylase | N-acetyl-D-glucosamine 6-phosphate(2-) + Water → Acetate + D-Glucosamine 6-phosphate | cytosol | 3.5.1.25 | PNI0006_RS13210 | -
Glucosamine-6-Phosphate Deaminase | D-Glucosamine 6-phosphate + Water → D-Fructose 6-phosphate + Ammonium | cytosol | 3.5.99.6 | PNI0006_RS09690 | -
Glutamine-Fructose-6-Phosphate Transaminase | D-Fructose 6-phosphate + L-glutamine → D-Glucosamine 6-phosphate + L-glutamate | cytosol | 2.6.1.16 | 1159088.3.292.peg | -
Hexosaminidase | N,N-diacetylchitobiose + Water ⇌ 2 N-acetyl-D-glucosamine | cytosol | 3.2.1.52 | PNI0006_RS03585 | -
CMP Sialic Acid Synthase | N-acetylneuraminate + CTP → CMP-N-acetyl-beta-neuraminate(2-) + Diphosphate | cytosol | 2.7.7.43 | PNI0006_RS09840 | -
UDP-N-Acetylglucosamine Diphosphorylase | N-Acetyl-D-glucosamine 1-phosphate + proton + UTP → Diphosphate + UDP-N-acetyl-alpha-D-glucosamine(2-) | cytosol | 2.7.7.23 | 1159088.3.983_5_4.peg | -
UDP-N-acetylglucosamine 2-epimerase | UDP-N-acetyl-alpha-D-glucosamine(2-) ⇌ UDP-N-acetyl-D-mannosamine | cytosol | 5.1.3.14 | - | -
beta-1,4-N-acetylmannosaminyltransferase | UDP-N-acetyl-D-mannosamine + Undecaprenyl diphospho N-acetyl-glucosamine ⇌ N-Acetyl-beta-D-mannosaminyl-1,4-N-acetyl-D- glucosaminyldiphosphoundecaprenol + proton + UDP | cytosol | 2.4.1.187 | - | -
UDP-N-Acetylglucosamine 4-Epimerase | UDP-N-acetyl-alpha-D-glucosamine(2-) ⇌ UDP-N-acetyl-D-galactosamine(2-) | cytosol | 5.1.3.7 | PNI0006_RS10590 or PNI0006_RS11775 or PNI0006_RS08210 | -
UDP-N-acetylglucosamine 1-carboxyvinyltransferase (EC 2.5.1.7) | Phosphoenolpyruvate + UDP-N-acetyl-alpha-D-glucosamine(2-) ⇌ hydrogenphosphate + UDP-N-acetyl-3-O-(1-carboxyvinyl)-D-glucosamine | cytosol | 2.5.1.7 | PNI0006_RS08310 or PNI0006_RS13600 | -

Genes: PNI0006_RS10915, PNI0006_RS09295, PNI0006_RS13210, PNI0006_RS03585, PNI0006_RS09335, PNI0006_RS10960, PNI0006_RS09290, PNI0006_RS12410, PNI0006_RS10910, PNI0006_RS09840, PNI0006_RS09690, 1159088.3.292.peg, PNI0006_RS10590, PNI0006_RS11775, PNI0006_RS08210, PNI0006_RS08310, PNI0006_RS13600, 1159088.3.983_5_4.peg

Subsystem: Aminosugar metabolism